One subsystem of Path2Models BMID000000142608, a genome-scale metabolic model of Listeria monocytogenes 07PF0776: 12 reactions and 18 genes.
The model assigns no subsystems; reactions are grouped by the KEGG pathway of their KEGG reaction, so a group may be only a fragment of its pathway. Arrows are two-way because the pipeline did not curate directions.

1. alpha-D-Glucose 1-phosphate 1,6-phosphomutase, EC 5.4.2.10, 5.4.2.2, 5.4.2.5, 5.4.2.6, 5.4.2.8
   alpha-D-glucose 6-phosphate(2-) <=> alpha-D-glucose 1-phosphate(2-)  (intracellular)
   Genes: MUO_12355
   KEGG R00959

2. UTP:alpha-D-glucose-1-phosphate uridylyltransferase, EC 2.7.7.9
   H(+) + diphosphate(3-) + UDP-D-glucose(2-) <=> H(+) + UTP (3-) + alpha-D-glucose 1-phosphate(2-)  (intracellular)
   Genes: MUO_05665
   KEGG R00289

3. UTP:D-Tagatose 6-phosphate 1-phosphotransferase, EC 2.7.1.11
   2 H(+) + D-tagatose 1,6-bisphosphate + UDP <=> UTP (3-) + D-tagatofuranose 6-phosphate(2-)  (intracellular)
   Genes: MUO_08085
   KEGG R03238

4. ATP:D-tagatose-6-phosphate 1-phosphotransferase, EC 2.7.1.11, 2.7.1.144, 2.7.1.145, 2.7.1.56
   H(+) + D-tagatose 1,6-bisphosphate + ADP <=> ATP + D-tagatofuranose 6-phosphate(2-)  (intracellular)
   Genes: MUO_08085
   KEGG R03236

5. CTP:D-Tagatose 6-phosphate 1-phosphotransferase, EC 2.7.1.11
   2 H(+) + D-tagatose 1,6-bisphosphate + CDP <=> CTP(3-) + D-tagatofuranose 6-phosphate(2-)  (intracellular)
   Genes: MUO_08085
   KEGG R03237

6. ITP:D-Tagatose 6-phosphate 1-phosphotransferase, EC 2.7.1.11
   2 H(+) + D-tagatose 1,6-bisphosphate + IDP <=> ITP(3-) + D-tagatofuranose 6-phosphate(2-)  (intracellular)
   Genes: MUO_08085
   KEGG R03239

7. ATP:alpha-D-glucose 6-phosphotransferase, EC 2.7.1.1, 2.7.1.2
   H(+) + alpha-D-glucose 6-phosphate(2-) + ADP <=> ATP + alpha-D-glucose  (intracellular)
   Genes: MUO_06915
   KEGG R01786

8. alpha-D-Glucose 6-phosphate phosphohydrolase, EC 3.1.3.9
   H2O + alpha-D-glucose 6-phosphate(2-) <=> phosphate + alpha-D-glucose  (intracellular)
   Genes: MUO_06915
   KEGG R01788

9. Protein-N(pai)-phosphohistidine:sugar N(pai)-phosphotransferase, EC 2.7.1.69
   2 H(+) + galactitol 1-phosphate + Protein histidine <=> galactitol + Protein N(pi)-phospho-L-histidine  (intracellular)
   Genes: MUO_02770 or MUO_02790 or MUO_02795 or MUO_10750 or MUO_10755 or MUO_10760 or MUO_13340 or MUO_13345 or MUO_13350
   KEGG R05570

10. D-tagatose 1,6-bisphosphate D-glyceraldehyde-3-phosphate-lyase (glycerone-phosphate-forming), EC 4.1.2.40
   D-tagatose 1,6-bisphosphate <=> D-glyceraldehyde 3-phosphate + glycerone phosphate  (intracellular)
   Genes: MUO_02945
   KEGG R01069

11. sucrose glucohydrolase, EC 3.2.1.10, 3.2.1.20, 3.2.1.26, 3.2.1.48
   sucrose + H2O <=> beta-D-fructofuranose + D-glucopyranose  (intracellular)
   Genes: MUO_01060 or MUO_01065 or MUO_01445
   KEGG R00801, R06087

12. UDP-glucose 4-epimerase, EC 5.1.3.2
   UDP-D-glucose(2-) <=> UDP-alpha-D-galactose  (intracellular)
   Genes: MUO_12365
   KEGG R00291

Genes: MUO_12355, MUO_06915, MUO_05665, MUO_02770, MUO_02790, MUO_02795, MUO_10750, MUO_10755, MUO_10760, MUO_13340, MUO_13345, MUO_13350, MUO_08085, MUO_02945, MUO_01060, MUO_01065, MUO_01445, MUO_12365

Subsystem: Galactose metabolism